One subsystem of Brevundimonas-naejangsanensis (paromita98/RECONSTRUCTION-OF-GENOME-SCALE-METABOLIC-MODEL), a genome-scale metabolic model of Brevundimonas naejangsanensis: 7 reactions and 2 genes.

1. 7,8-dihydropteroate:L-glutamate ligase (ADP-forming), EC 6.3.2.12
   ATP + L-Glutamate + Dihydropteroate => Phosphate + H+ + ADP + Dihydrofolate  (cytosol)
   Genes: NZ_CP032707_1_901421_900201

2. Tetrahydrofolate:L-glutamate gamma-ligase (ADP-forming), EC 6.3.2.17
   ATP + L-Glutamate + Tetrahydrofolate => Phosphate + H+ + ADP + THF-L-glutamate  (cytosol)

3. Formate:tetrahydrofolate ligase (ADP-forming), EC 6.3.4.3
   ATP + Formate + Tetrahydrofolate => Phosphate + ADP + 10-Formyltetrahydrofolate  (cytosol)

4. 10-Formyltetrahydrofolate:L-glutamate ligase (ADP-forming), EC 6.3.2.12
   ATP + L-Glutamate + 10-Formyltetrahydrofolate => Phosphate + H+ + ADP + 10-Formyl-THF-L-glutamate  (cytosol)
   Genes: NZ_CP032707_1_901421_900201

5. 10-Formyltetrahydrofolyl L-glutamate:L-glutamate gamma-ligase (ADP-forming), EC 6.3.2.17
   ATP + L-Glutamate + 10-Formyl-THF-L-glutamate => Phosphate + H+ + ADP + 10-Formyl-THF-polyglutamate  (cytosol)

6. 5,10-Methylenetetrahydrofolate:glycine hydroxymethyltransferase, EC 2.1.2.1
   H2O + Glycine + 5-10-Methylenetetrahydrofolate <=> L-Serine + Tetrahydrofolate  (cytosol)
   Genes: NZ_CP032707_1_2804853_2803588

7. 5,10-methylenetetrahydromethanopterin:glycine hydroxymethyltransferase, EC 2.1.2.1
   L-Serine + H4MPT => H2O + Glycine + 5,10-Methylenetetrahydromethanopterin  (cytosol)
   Genes: NZ_CP032707_1_2804853_2803588 Closed in the default model.

Subsystem: folate polyglutamylation